Exchange and demand reactions in Helicobacter pylori 26695
Subsystem of Helicobacter_pylori_26695_SEED_model (yw595/SEED), a genome-scale metabolic model of Helicobacter pylori 26695. It holds 76 reactions.

Boundary reactions, extracellular, both ways: H2; Heme; Urea; Uridine; Thiamin; Na+_Na; L-Isoleucine; L-Tyrosine; HYXN; Thymidine; L-Phenylalanine; Deoxycytidine; H2O; D-Glucose; Acrylamide; Deoxyuridine; Fumarate; D-glucose-6-phosphate; L-Lactate; L-Methionine; D-Serine; Sulfate; Succinate; D-Alanine; Cytidine; L-Glutamate; Acetoacetate; Uracil; NO; H2CO3; L-Aspartate; Galactose; Acetate; Ornithine; L-Valine; L-Threonine; Phosphate; Nitrite; L-Tryptophan; NH3; 2-Oxoglutarate; XAN; L-Lysine; L-Alanine; Fe2+; Ni2+; Guanosine; Adenine; L-Histidine; L-Serine; Citrate; H+; L-Cysteine; L-Leucine; Deoxyadenosine; L-Proline; Nicotinamide ribonucleotide; O2; Glycine; L-Arginine; CO2; L-Asparagine; Pimelate; Acetamide; Ethanol; Orotate; Guanine; Adenosine; L-Malate; Acetaldehyde; Pyruvate; Formate; fe3; Nitrate; L-Glutamine.
Boundary reactions, cytosol, both ways: Biomass.